# Cardiolipin Biosynthesis CL(15:1(9Z)/15:1(11Z)/18:0/22:1(11Z)) (PW012175)

Organism: Saccharomyces cerevisiae S288C
Source: YMDB

## Reactions of these enzymes among the pathway's metabolites
1. PA(15:1(9Z)/15:1(11Z)) + Hydrogen Ion + Cytidine triphosphate => Pyrophosphate + CDP-DG(15:1(9Z)/15:1(11Z)); enzyme: Phosphatidate cytidylyltransferase (CDS1), Phosphatidate cytidylyltransferase, mitochondrial (TAM41)
2. CDP-DG(15:1(9Z)/15:1(11Z)) + Glycerol 3-phosphate => PGP(15:1(9Z)/15:1(11Z)) + Hydrogen Ion + Cytidine monophosphate; enzyme: CDP-diacylglycerol--glycerol-3-phosphate 3-phosphatidyltransferase (PGS1)
3. PGP(15:1(9Z)/15:1(11Z)) + Water => Phosphate + PG(15:1(9Z)/15:1(11Z)); enzyme: Phosphatidylglycerophosphatase GEP4, mitochondrial (GEP4)
4. PG(15:1(9Z)/15:1(11Z)) + CDP-DG(16:0/16:0) => Cytidine monophosphate + Hydrogen Ion + CL(15:1(9Z)/15:1(11Z)/18:0/22:1(11Z)); enzyme: Cardiolipin synthase (CRD1)
5. CL(15:1(9Z)/15:1(11Z)/18:0/22:1(11Z)) => 1-MLCL(0:0/16:0/16:0/16:0); enzyme: Cld1p (N1P9W4)
6. 2-MLCL(16:0/16:0/16:0/0:0) => CL(15:1(9Z)/15:1(11Z)/18:0/22:1(11Z)); enzyme: Taz1p (N1NWI7)

## Proteins
Probable 1-acyl-sn-glycerol-3-phosphate acyltransferase (SLC1, YDL052C, P33333); Glycerol-3-phosphate O-acyltransferase 1 (GPT1, YBL011W, P32784); Glycerol-3-phosphate O-acyltransferase 2 (GPT2, YKR067W, P36148); Lysophospholipid acyltransferase (ALE1, YOR175C, Q08548); CDP-diacylglycerol--glycerol-3-phosphate 3-phosphatidyltransferase (PGS1, YCL004W, P25578); Phosphatidate cytidylyltransferase (CDS1, YBR029C, P38221); Cardiolipin synthase (CRD1, YDL142C, Q07560); Lipase 5 (TGL5, YOR081C, Q12043); Lipase 4 (TGL4, YKR089C, P36165); Phosphatidylglycerophosphatase GEP4, mitochondrial (GEP4, YHR100C, P38812); Taz1p (N1NWI7); Cld1p (N1P9W4); Mitochondrial distribution and morphology protein 35 (MDM35, YKL053C-A, O60200); Mitochondrial distribution and morphology protein 10 (MDM10, YAL010C, P18409); Maintenance of mitochondrial morphology protein 1 (MMM1, YLL006W, P41800); Mitochondrial distribution and morphology protein 34 (MDM34, YGL219C, P53083); Phosphatidate cytidylyltransferase, mitochondrial (TAM41, YGR046W, P53230); Protein UPS1, mitochondrial (UPS1, YLR193C, Q05776); Lysophosphatidic acid:oleoyl-CoA acyltransferase 1 (LOA1, YPR139C, Q06508); Mitochondrial distribution and morphology protein 12 (MDM12, YOL009C, Q92328)

## Metabolites
Coenzyme A; Glycerol 3-phosphate; Pyrophosphate; LPA(16:0/0:0); Cytidine triphosphate; Palmityl-CoA; Dihydroxyacetone phosphate; Cytidine monophosphate; NADPH; NADP; hexadec-2-enoyl-CoA; palmitoyl-CoA; hydron; water; phosphate; PA(16:0/16:1(9Z)); CL(15:1(9Z)/15:1(11Z)/18:0/22:1(11Z)); 1-MLCL(0:0/16:0/16:0/16:0); 2-MLCL(16:0/16:0/16:0/0:0); CDP-DG(15:1(9Z)/15:1(11Z)); CDP-DG(16:0/16:0); PA(15:1(9Z)/15:1(11Z)); PGP(15:1(9Z)/15:1(11Z)); PG(15:1(9Z)/15:1(11Z)); Glycerone phosphate